One subsystem of The Consensus Genome-Scale Metabolic Model of Yeast (hongzhonglu/digital_cell_course), a genome-scale metabolic model of Saccharomyces cerevisiae S288C: 28 reactions and 16 genes.

1. acyl-CoA:sterol acyltransferase (oleoyl-CoA:ergosterol), ER membrane, EC 2.3.1.26
   oleoyl-CoA + ergosterol → CoA + ergosteryl oleate  (endoplasmic reticulum membrane)
   Genes: ARE1 [YCR048W] or ARE2 [YNR019W]
   Evidence: PMID 10672016
   Note: rxnDirection curated (PR #227)

2. C-8 sterol isomerase, EC 5.-.-.-
   fecosterol → episterol  (cytoplasm)
   Genes: ERG2 [YMR202W]

3. C-5 sterol desaturase, EC 1.14.19.20
   episterol + H+ + NADPH + oxygen → ergosta-5,7,24(28)-trien-3beta-ol + 2 H2O + NADP(+)  (cytoplasm)
   Genes: ERG3 [YLR056W]

4. C-3 sterol dehydrogenase, EC 1.1.1.170
   NADP(+) + zymosterol intermediate 1c → CO2 + NADPH + zymosterol intermediate 2  (cytoplasm)
   Genes: ERG26 [YGL001C]
   Evidence: PMID 22194828
   Note: model.S(601,210) curated (PR #222)

5. C-3 sterol keto reductase (zymosterol), EC 1.1.1.270
   H+ + NADPH + zymosterol intermediate 2 → NADP(+) + zymosterol  (cytoplasm)
   Genes: ERG27 [YLR100W]

6. cholestenol delta-isomerase, lumped reaction
   oxygen + S-adenosyl-L-methionine + zymosterol → ergosta-5,7,22,24(28)-tetraen-3beta-ol + H+ + 2 H2O + S-adenosyl-L-homocysteine  (cytoplasm)

7. C-s24 sterol reductase, EC 1.3.1.71
   ergosta-5,7,22,24(28)-tetraen-3beta-ol + H+ + NADPH → ergosterol + NADP(+)  (endoplasmic reticulum)
   Genes: ERG4 [YGL012W]

8. lanosterol synthase, EC 5.4.99.7
   (S)-2,3-epoxysqualene → lanosterol  (cytoplasm)
   Genes: ERG7 [YHR072W]

9. cytochrome P450 lanosterol 14-alpha-demethylase (NADP), EC 1.14.13.70, 1.6.2.4
   2 H+ + lanosterol + 3 NADPH + 3 oxygen → 4,4-dimethyl-5alpha-cholesta-8,14,24-trien-3beta-ol + formate + 4 H2O + 3 NADP(+)  (cytoplasm)
   Genes: ERG11 [YHR007C] and NCP1 [YHR042W]
   Evidence: PMID 10622712

10. C-14 sterol reductase, EC 1.3.1.70
   4,4-dimethyl-5alpha-cholesta-8,14,24-trien-3beta-ol + H+ + NADPH → 14-demethyllanosterol + NADP(+)  (cytoplasm)
   Genes: ERG24 [YNL280C]

11. C-4 sterol methyl oxidase (4,4-dimethylzymosterol), EC 1.14.13.72
   14-demethyllanosterol [cytoplasm] + 5 H+ [cytoplasm] + 3 oxygen [cytoplasm] + 6 Ferrocytochrome b5 [endoplasmic reticulum membrane] → 4beta-methylzymosterol-4alpha-carboxylic acid [cytoplasm] + 4 H2O [cytoplasm] + 6 Ferricytochrome b5 [endoplasmic reticulum membrane]
   Genes: ERG25 [YGR060W]
   Note: model.S(601,217) curated (PR #222)

12. C-3 sterol dehydrogenase (4-methylzymosterol), EC 1.1.1.170
   4beta-methylzymosterol-4alpha-carboxylic acid + NAD → 3-dehydro-4-methylzymosterol + CO2 + NADH  (cytoplasm)
   Genes: ERG26 [YGL001C]
   Note: model.S(601,211) curated (PR #222)

13. C-3 sterol keto reductase (4-methylzymosterol), EC 1.1.1.270
   3-dehydro-4-methylzymosterol + H+ + NADPH → 4alpha-methylzymosterol + NADP(+)  (cytoplasm)
   Genes: ERG27 [YLR100W]

14. C-4 methyl sterol oxidase, EC 1.14.13.72
   4alpha-methylzymosterol + H+ + NADPH + oxygen → H2O + NADP(+) + zymosterol intermediate 1a  (cytoplasm)
   Genes: ERG25 [YGR060W]

15. C-4 methyl sterol oxidase, EC 1.14.13.72
   H+ + NADPH + oxygen + zymosterol intermediate 1a → 2 H2O + NADP(+) + zymosterol intermediate 1b  (cytoplasm)
   Genes: ERG25 [YGR060W]

16. C-4 methyl sterol oxidase, EC 1.14.13.72
   NADPH + oxygen + zymosterol intermediate 1b → H2O + NADP(+) + zymosterol intermediate 1c  (cytoplasm)
   Genes: ERG25 [YGR060W]
   Evidence: PMID 22194828
   Note: model.S(601,216) curated (PR #222)

17. squalene epoxidase (NADP), EC 1.14.14.17
   H+ + NADPH + oxygen + squalene → (S)-2,3-epoxysqualene + H2O + NADP(+)  (endoplasmic reticulum)
   Genes: ERG1 [YGR175C]
   Evidence: PMID 10622712

18. squalene synthase, EC 2.5.1.21
   2 farnesyl diphosphate + H+ + NADPH → 2 diphosphate + NADP(+) + squalene  (cytoplasm)
   Genes: ERG9 [YHR190W]

19. ergosteryl ester hydrolase (16:1), lipid particle, EC 3.1.1.13
   ergosteryl palmitoleate + H2O → ergosterol + H+ + palmitoleate  (lipid particle)
   Genes: TGL1 [YKL140W] or YEH1 [YLL012W]
   Evidence: PMID 16835446, 14640980

20. ergosteryl ester hydrolase (18:1), lipid particle, EC 3.1.1.13
   H2O + ergosteryl oleate → ergosterol + H+ + oleate  (lipid particle)
   Genes: TGL1 [YKL140W] or YEH1 [YLL012W]
   Evidence: PMID 16835446, 14640980

21. episteryl ester hydrolase (16:1), lipid particle, EC 3.1.1.13
   H2O + episteryl palmitoleate → H+ + palmitoleate + episterol  (lipid particle)
   Genes: YEH1 [YLL012W]
   Evidence: PMID 16835446

22. episteryl ester hydrolase (18:1), lipid particle, EC 3.1.1.13
   H2O + episteryl oleate → H+ + oleate + episterol  (lipid particle)
   Genes: YEH1 [YLL012W]
   Evidence: PMID 16835446

23. fecosteryl ester hydrolase (16:1), lipid particle, EC 3.1.1.13
   H2O + fecosteryl palmitoleate → fecosterol + H+ + palmitoleate  (lipid particle)
   Genes: YEH1 [YLL012W]
   Evidence: PMID 16835446

24. fecosteryl ester hydrolase (18:1), lipid particle, EC 3.1.1.13
   H2O + fecosteryl oleate → fecosterol + H+ + oleate  (lipid particle)
   Genes: YEH1 [YLL012W]
   Evidence: PMID 16835446

25. lanosteryl ester hydrolase (16:1), lipid particle, EC 3.1.1.13
   H2O + lanosteryl palmitoleate → H+ + palmitoleate + lanosterol  (lipid particle)
   Genes: YEH1 [YLL012W]
   Evidence: PMID 16835446

26. lanosteryl ester hydrolase (18:1), lipid particle, EC 3.1.1.13
   H2O + lanosteryl oleate → H+ + oleate + lanosterol  (lipid particle)
   Genes: YEH1 [YLL012W]
   Evidence: PMID 16835446

27. zymosteryl ester hydrolase (16:1), lipid particle, EC 3.1.1.13
   H2O + zymosteryl palmitoleate → H+ + zymosterol + palmitoleate  (lipid particle)
   Genes: YEH1 [YLL012W]
   Evidence: PMID 16835446

28. zymosteryl ester hydrolase (18:1), lipid particle, EC 3.1.1.13
   H2O + zymosteryl oleate → H+ + zymosterol + oleate  (lipid particle)
   Genes: YEH1 [YLL012W]
   Evidence: PMID 16835446

Subsystem: Steroid biosynthesis